Cardiolipin Biosynthesis CL(16:1(9Z)/18:4(6Z,9Z,12Z,15Z)/20:2(11Z,14Z)/18:1(9Z)) (PW286617)

Organism: Mus musculus
Category: Metabolic
Propagated by homology from PW212190

Summary
Cardiolipin (CL) is an important component of the inner mitochondrial membrane where it constitutes about 20% of the total lipid composition. It is essential for the optimal function of numerous enzymes that are involved in mitochondrial energy metabolism (Wikipedia). Cardiolipin biosynthesis occurs mainly in the mitochondria, but there also exists an alternative synthesis route for CDP-diacylglycerol that takes place in the endoplasmic reticulum. This second route may supplement this pathway. All membrane-localized enzymes are coloured dark green in the image. First, dihydroxyacetone phosphate (or glycerone phosphate) from glycolysis is used by the cytosolic enzyme glycerol-3-phosphate dehydrogenase [NAD(+)] to synthesize sn-glycerol 3-phosphate. Second, the mitochondrial outer membrane enzyme glycerol-3-phosphate acyltransferase esterifies an acyl-group to the sn-1 position of sn-glycerol 3-phosphate to form 1-acyl-sn-glycerol 3-phosphate (lysophosphatidic acid or LPA). Third, the enzyme 1-acyl-sn-glycerol-3-phosphate acyltransferase converts LPA into phosphatidic acid (PA or 1,2-diacyl-sn-glycerol 3-phosphate) by esterifying an acyl-group to the sn-2 position of the glycerol backbone. PA is then transferred to the inner mitochondrial membrane to continue cardiolipin synthesis. Fourth, magnesium-dependent phosphatidate cytidylyltransferase catalyzes the conversion of PA into CDP-diacylglycerol. Fifth, CDP-diacylglycerol--glycerol-3-phosphate 3-phosphatidyltransferase synthesizes phosphatidylglycerophosphate (PGP). Sixth, phosphatidylglycerophosphatase and protein-tyrosine phosphatase dephosphorylates PGP to form phosphatidylglycerol (PG). Last, cardiolipin synthase catalyzes the synthesis of cardiolipin by transferring a phosphatidyl group from a second CDP-diacylglycerol to PG. It requires a divalent metal cation cofactor.

Proteins
Glycerol-3-phosphate dehydrogenase [NAD(+)], cytoplasmic (Gpd1, P13707); Glycerol-3-phosphate dehydrogenase [NAD(+)], cytoplasmic (Gpd1, Q5DTS5); 1-Acyl-sn-glycerol-3-phosphate acyltransferase epsilon (Agpat5, Q9D1E8); 1-acyl-sn-glycerol-3-phosphate acyltransferase epsilon (Agpat5, Q8CGN6); Phosphatidate cytidylyltransferase 2 (Cds2, Q99L43); Phosphatidate cytidylyltransferase 2 (Cds2, Q6NSU1); CDP-diacylglycerol--glycerol-3-phosphate 3-phosphatidyltransferase, mitochondrial (Pgs1, Q8BHF7); CDP-diacylglycerol--glycerol-3-phosphate 3-phosphatidyltransferase, mitochondrial (Pgs1, Q8R4R7); Phosphatidylglycerophosphatase and protein-tyrosine phosphatase 1 (Ptpmt1, Q66GT5); Phosphatidylglycerophosphatase and protein-tyrosine phosphatase 1 (Ptpmt1, Q9D622); Glycerol-3-phosphate acyltransferase; Cardiolipin synthase

Genes in the diagram
Gpam, Crls1

Metabolites
Coenzyme A; Cytidine monophosphate; Cytidine triphosphate; Dihydroxyacetone phosphate; Glycerol 3-phosphate; Hydrogen Ion; LysoPA(16:1(9Z)/0:0); NAD; NADH; PA(16:1(9Z)/18:4(6Z,9Z,12Z,15Z)); PG(16:0/16:0); Phosphate; Pyrophosphate; Stearidonoyl-CoA; Water

Reactions among these elements
1. Dihydroxyacetone phosphate + NADH => Glycerol 3-phosphate + NAD; catalysed by Glycerol-3-phosphate dehydrogenase [NAD(+)], cytoplasmic (Gpd1)
2. LysoPA(16:1(9Z)/0:0) + Stearidonoyl-CoA => Coenzyme A + PA(16:1(9Z)/18:4(6Z,9Z,12Z,15Z)); catalysed by 1-Acyl-sn-glycerol-3-phosphate acyltransferase epsilon